Lactobacillus crispatus strain UMNLC3 (Tjmoutinho/Lactobacillus), a genome-scale metabolic model of Lactobacillus crispatus: subsystems with one or two reactions
The model file names no subsystems; reactions are grouped by the subsystem or pathway that their identifiers have in BiGG, VMH, KEGG or MetaCyc, so a group may be only a fragment of its pathway.

Limonene and pinene degradation
- H2O + NAD + trans-2-Methyl-5-isopropylhexa-2,5-dienal <=> NADH + 2 H+ + trans-2-Methyl-5-isopropylhexa-2,5-dienoic acid in the cytosol. trans-2-Methyl-5-isopropylhexa-2,5-dienal dehydrogenase (EC 1.2.1.-), encoded by 47770__SBML_DOTDSBML_DOT__peg_._84.
- H2O + NAD + cis-2-Methyl-5-isopropylhexa-2,5-dienal <=> NADH + 2 H+ + cis-2-Methyl-5-isopropylhexa-2,5-dienoic acid in the cytosol. cis-2-Methyl-5-isopropylhexa-2,5-dienal dehydrogenase (EC 1.2.1.-), encoded by 47770__SBML_DOTDSBML_DOT__peg_._84.

S-adenosyl-L-methionine cycle I
- S-Ribosylhomocysteine => Homocysteine + 4-5-dihydroxy-2-3-pentanedione in the cytosol. S-ribosylhomocysteine lyase (EC 4.4.1.21), encoded by 47770__SBML_DOTDSBML_DOT__peg_._303.

Methane metabolism
- ATP + D-fructose-6-phosphate <=> ADP + H+ + D-fructose-1,6-bisphosphate in the cytosol. ATP:D-fructose-6-phosphate 1-phosphotransferase (EC 2.7.1.11), encoded by 47770__SBML_DOTDSBML_DOT__peg_._1981 or (47770__SBML_DOTDSBML_DOT__peg_._1501 or 47770__SBML_DOTDSBML_DOT__peg_._1502).
- D-fructose-1,6-bisphosphate <=> Glycerone-phosphate + Glyceraldehyde3-phosphate in the cytosol. D-fructose-1,6-bisphosphate D-glyceraldehyde-3-phosphate-lyase (glycerone-phosphate-forming) (EC 4.1.2.13), encoded by 47770__SBML_DOTDSBML_DOT__peg_._1749.

(aminomethyl)phosphonate degradation
- H2O + PPi => 2 Phosphate + H+ in the cytosol. diphosphate phosphohydrolase (EC 3.6.1.1), encoded by 47770__SBML_DOTDSBML_DOT__peg_._1099.

beta-Alanine metabolism
- H2O + N-Acetyl-beta-alanine <=> Acetate + beta-Alanine in the cytosol. N-Acetyl-beta-alanine amidohydrolase (EC 3.5.1.21), encoded by 47770__SBML_DOTDSBML_DOT__peg_._835.

Phosphonate and phosphinate metabolism
- CTP + Ciliatine <=> PPi + H+ + CMPciliatine in the cytosol. CTP:ethanolamine-phosphate cytidylyltransferase (EC 2.7.7.14), encoded by 47770__SBML_DOTDSBML_DOT__peg_._1936.

Ascorbate and aldarate metabolism
- D-Mucic acid => H2O + 5-Dehydro-4-deoxy-D-glucarate in the cytosol. galactarate hydro-lyase (5-dehydro-4-deoxy-D-glucarate-forming) (EC 4.2.1.42), encoded by 47770__SBML_DOTDSBML_DOT__peg_._1893.
- Phosphate + H+ + GDP-L-galactose <=> GDP + L-Galactose 1-phosphate in the cytosol. rxn07493 (EC 2.7.7.-, 2.7.7.69), encoded by 47770__SBML_DOTDSBML_DOT__peg_._1049.

Taurine and hypotaurine metabolism
- ATP + Acetate <=> ADP + Acetylphosphate in the cytosol. ATP:acetate phosphotransferase (EC 2.7.2.1, 2.7.2.15), encoded by 47770__SBML_DOTDSBML_DOT__peg_._1373 or 47770__SBML_DOTDSBML_DOT__peg_._569 or 47770__SBML_DOTDSBML_DOT__peg_._70 or 47770__SBML_DOTDSBML_DOT__peg_._927.
- Phosphate + Acetyl-CoA <=> CoA + Acetylphosphate in the cytosol. acetyl-CoA:phosphate acetyltransferase (EC 2.3.1.8), encoded by 47770__SBML_DOTDSBML_DOT__peg_._960.

pyruvate fermentation to opines
- H2O + NAD + beta-Alanopine <=> NADH + Pyruvate + H+ + beta-Alanine in the cytosol. N-(D-1-carboxyethyl)-beta-alanine:NAD+ oxidoreductase (beta-alanine-forming) (EC 1.5.1.26), encoded by 47770__SBML_DOTDSBML_DOT__peg_._2035.

Phenylalanine metabolism
- NAD + CoA + Acetaldehyde <=> NADH + Acetyl-CoA + H+ in the cytosol. acetaldehyde:NAD+ oxidoreductase (CoA-acetylating) (EC 1.2.1.10), encoded by 47770__SBML_DOTDSBML_DOT__peg_._73.
- L-Phenylalanine + H+ => CO2 + Phenethylamine in the cytosol. L-phenylalanine carboxy-lyase (phenylethylamine-forming) (EC 4.1.1.28, 4.1.1.53), encoded by 47770__SBML_DOTDSBML_DOT__peg_._1492.

Fatty Acid Degradation
- 2 Acetyl-CoA <=> CoA + Acetoacetyl-CoA in the cytosol. Acetyl-CoA:acetyl-CoA C-acetyltransferase (EC 2.3.1.9), encoded by 47770__SBML_DOTDSBML_DOT__peg_._1237 or 47770__SBML_DOTDSBML_DOT__peg_._1237.
- NAD + 1-Alcohol <=> NADH + H+ + RCHO in the cytosol. primary_alcohol:NAD+ oxidoreductase (EC 1.1.1.1, 1.1.1.71), encoded by 47770__SBML_DOTDSBML_DOT__peg_._73.

L-proline biosynthesis II (from arginine)
- H2O + 2 H+ + Citrulline <=> CO2 + NH3 + Ornithine in the cytosol. L-Citrulline N5-carbamoyldihydrolase (EC 3.5.1.20), encoded by 47770__SBML_DOTDSBML_DOT__peg_._2074.

poly(ribitol phosphate) wall teichoic acid biosynthesis I (B. subtilis)
- UDP-N-acetyl-D-mannosamine + Undecaprenyl diphospho N-acetyl-glucosamine <=> UDP + N-Acetyl-beta-D-mannosaminyl-1,4-N-acetyl-D- glucosaminyldiphosphoundecaprenol in the cytosol. UDP-N-acetyl-D-mannosamine:N-acetyl-beta-D-glucosaminyldiphosphoundecaprenol beta-1,4-N-acetylmannosaminyltransferase (EC 2.4.1.187), encoded by 47770__SBML_DOTDSBML_DOT__peg_._28.

Steroid biosynthesis
- S-Adenosyl-L-methionine + Cycloartenol <=> S-Adenosyl-homocysteine + H+ + 24-Methylenecycloartanol in the cytosol. rxn07312 (EC 2.1.1.41), encoded by 47770__SBML_DOTDSBML_DOT__peg_._2036.
- S-Adenosyl-L-methionine + Zymosterol <=> S-Adenosyl-homocysteine + H+ + Fecosterol in the cytosol. S-Adenosyl-L-methionine:zymosterol C-methyltransferase (EC 2.1.1.41), encoded by 47770__SBML_DOTDSBML_DOT__peg_._2036.

fructan biosynthesis
- 2 Sucrose <=> D-Glucose + 1F-beta-D-Fructosylsucrose in the cytosol. sucrose:sucrose 1'-beta-D-fructosyltransferase (EC 2.4.1.99), encoded by 47770__SBML_DOTDSBML_DOT__peg_._26.

glycerol degradation I
- Glycerol [cytosol] <=> Glycerol [extracellular]. glycerol transport in/out via diffusion reversible, encoded by 47770__SBML_DOTDSBML_DOT__peg_._1876.

citrate lyase activation
- ATP + Dephospho-CoA <=> Adenine + 2'-(5''-triphosphoribosyl)-3'-dephospho-CoA in the cytosol. ATP:3'-dephospho-CoA 5-triphosphoribosyltransferase (EC 2.4.2.52, 2.7.8.25), encoded by 47770__SBML_DOTDSBML_DOT__peg_._910.

Clavulanic acid biosynthesis
- L-Arginine + Glyceraldehyde3-phosphate <=> Phosphate + H+ + L-N2-(2-Carboxyethyl)arginine in the cytosol. rxn03762 (EC 2.5.1.66), encoded by 47770__SBML_DOTDSBML_DOT__peg_._359.

Carbon fixation in photosynthetic organisms
- Sedoheptulose 1,7-bisphosphate <=> Glycerone-phosphate + D-Erythrose4-phosphate in the cytosol. Sedoheptulose 1,7-bisphosphate D-glyceraldehyde-3-phosphate-lyase (EC 4.1.2.-, 4.1.2.13), encoded by 47770__SBML_DOTDSBML_DOT__peg_._1749.
- Phosphate + D-fructose-6-phosphate => H2O + Acetylphosphate + D-Erythrose4-phosphate in the cytosol. D-fructose-6-phosphate D-erythrose-4-phosphate-lyase (adding phosphate; acetyl-phosphate-forming) (EC 4.1.2.22), encoded by 47770__SBML_DOTDSBML_DOT__peg_._1263.

Synthesis and degradation of ketone bodies
- H2O + Acetyl-CoA + Acetoacetyl-CoA => CoA + H+ + HMG-CoA in the cytosol. acetyl-CoA:acetoacetyl-CoA C-acetyltransferase (thioester-hydrolysing, carboxymethyl-forming) (EC 2.3.3.10, 4.1.3.5), encoded by 47770__SBML_DOTDSBML_DOT__peg_._1235.

Ether lipid metabolism
- CMP + 2 H+ + Plasmenylethanolamine <=> CDPethanolamine + 1-Alkenyl-2-acylglycerol in the cytosol. rxn07261 (EC 2.7.8.1), encoded by 47770__SBML_DOTDSBML_DOT__peg_._139.
- CDPethanolamine + 1-Alkyl-2-acylglycerol <=> CMP + 2 H+ + 1-Alkyl-2-acylglycerophosphoethanolamine in the cytosol. CDPethanolamine:1-alkyl-2-acylglycerol ethanolaminephosphotransferase (EC 2.7.8.1), encoded by 47770__SBML_DOTDSBML_DOT__peg_._139.

succinoglycan biosynthesis
- UDP-galactose + Undecaprenylphosphate <=> UMP + alpha-D-Galactosyl-diphosphoundecaprenol in the cytosol. UDP galactose:undecaprenyl-phosphate galactose phosphotransferase (EC 2.7.8.6), encoded by 47770__SBML_DOTDSBML_DOT__peg_._1354.

Polycyclic aromatic hydrocarbon degradation
- H2O + NAD + 1-Hydroxy-2-naphthaldehyde <=> NADH + 2 H+ + 1-Hydroxy-2-naphthoate in the cytosol. rxn03921 (EC 1.2.1.-), encoded by 47770__SBML_DOTDSBML_DOT__peg_._84.
- H2O + NAD + o-Formylbenzoic acid <=> NADH + 2 H+ + Phthalate in the cytosol. 2-formylbenzoate:NAD+ oxidoreductase (EC 1.2.1.78), encoded by 47770__SBML_DOTDSBML_DOT__peg_._84.

Lysine degradation
- 2-Oxo-6-aminocaproate => H2O + H+ + delta1-Piperideine-2-carboxylate in the cytosol. 6-Amino-2-oxohexanoate cyclation, no gene assigned.

Flavone and flavonol biosynthesis
- S-Adenosyl-L-methionine + Apigenin <=> S-Adenosyl-homocysteine + H+ + Acacetin in the cytosol. S-Adenosyl-L-methionine:5,7,4'-trihydroxyflavone 4'-O-methyltransferase (EC 2.1.1.75), encoded by 47770__SBML_DOTDSBML_DOT__peg_._676.

Butanoate metabolism
- ACTN <=> (S)-Acetoin in the cytosol. (R)-Acetoin racemase (EC 5.1.2.4), encoded by 47770__SBML_DOTDSBML_DOT__peg_._1828 or 47770__SBML_DOTDSBML_DOT__peg_._631.

rubber biosynthesis
- Isopentenyldiphosphate + Farnesyldiphosphate => PPi + H+ + trans,trans,cis-Geranylgeranyl diphosphate in the cytosol. Farnesyl diphosphate:Isopentenyl diphosphate farnesyl cistransferase (EC 2.5.1.-), encoded by 47770__SBML_DOTDSBML_DOT__peg_._683.

Nitrogen metabolism
- H2O + NADP + Nitrite <=> NADPH + H+ + Nitrate in the cytosol. nitrite:NADP+ oxidoreductase (EC 1.7.1.2, 1.7.1.3), encoded by 47770__SBML_DOTDSBML_DOT__peg_._556.

sophoraflavanone G biosynthesis
- DMAPP + Leachianone G <=> PPi + H+ + Sophoraflavanone G in the cytosol. dimethylallyl-diphosphate:leachianone-G 2''-dimethylallyltransferase (EC 2.5.1.71), encoded by 47770__SBML_DOTDSBML_DOT__peg_._1413.

heterolactic fermentation
- NAD + 6-Phospho-D-gluconate <=> NADH + CO2 + D-Ribulose5-phosphate in the cytosol. rxn11040 (EC 1.1.1.343, 1.1.1.44), encoded by 47770__SBML_DOTDSBML_DOT__peg_._1314.

ATP biosynthesis
- ADP [cytosol] + Phosphate [cytosol] + 4 H+ [extracellular] <=> H2O [cytosol] + ATP [cytosol] + 3 H+ [cytosol]. F(1)-ATPase (EC 3.6.3.14, 7.1.2.2), encoded by 47770__SBML_DOTDSBML_DOT__peg_._902 and 47770__SBML_DOTDSBML_DOT__peg_._903 and 47770__SBML_DOTDSBML_DOT__peg_._904 and 47770__SBML_DOTDSBML_DOT__peg_._905 and 47770__SBML_DOTDSBML_DOT__peg_._906.

D-Alanine metabolism
- L-Alanine <=> D-Alanine in the cytosol. alanine racemase (EC 5.1.1.1), encoded by 47770__SBML_DOTDSBML_DOT__peg_._387 or 47770__SBML_DOTDSBML_DOT__peg_._277.
- ATP + 2 D-Alanine => ADP + Phosphate + H+ + Ala-Ala in the cytosol. D-AlanineD-Alanine ligase (ADP-forming) (EC 6.3.2.4), no gene assigned.

Citrate cycle (TCA cycle)
- L-Malate <=> H2O + Fumarate in the cytosol. (S)-malate hydro-lyase (fumarate-forming) (EC 4.2.1.2), encoded by 47770__SBML_DOTDSBML_DOT__peg_._2029.

Lipopolysaccharide biosynthesis
- CTP + KDO => PPi + H+ + CMP-KDO in the cytosol. CTP:3-deoxy-D-manno-octulosonate cytidylyltransferase (EC 2.7.7.38), encoded by 47770__SBML_DOTDSBML_DOT__peg_._684.

superpathway of methylglyoxal degradation
- D-Lactate + Ubiquinone-8 => Pyruvate + Ubiquinol-8 in the cytosol. D-lactate dehydrogenase (EC 1.1.-.-, 1.1.2.4, 1.1.5.-), encoded by 47770__SBML_DOTDSBML_DOT__peg_._1537.

aerobic respiration I (cytochrome c)
- NADH + H+ + Ubiquinone-8 => NAD + Ubiquinol-8 in the cytosol. dihydronicotinamide adenine dinucleotide-coenzyme Q reductase (EC 1.6.5.2, 1.6.5.3, 1.6.5.9), encoded by 47770__SBML_DOTDSBML_DOT__peg_._1652.

dibenzothiophene desulfurization
- H2O + 2'-Hydroxybiphenyl-2-sulfinate <=> Sulfite + 2-Biphenylol in the cytosol. 2'-hydroxybiphenyl-2-sulfinate sulfohydrolase (EC 3.13.1.3), encoded by 47770__SBML_DOTDSBML_DOT__peg_._1375.

lactose degradation II
- H2O + 3-Ketolactose <=> beta-D-Glucose + 3-Keto-beta-D-galactose in the cytosol. 3-Ketolactose galactohydrolase (EC 3.2.1.23), encoded by 47770__SBML_DOTDSBML_DOT__peg_._1065.

Carotenoid biosynthesis
- Violaxanthin <=> Neoxanthin in the cytosol. violaxanthin-neoxanthin isomerase (epoxide-opening) (EC 5.3.99.9), encoded by 47770__SBML_DOTDSBML_DOT__peg_._213 or 47770__SBML_DOTDSBML_DOT__peg_._453.
- 9'-cis-Neoxanthin <=> 9-cis-Violaxanthin in the cytosol. violaxanthin-neoxanthin isomerase (epoxide-opening) (EC 5.3.99.9), encoded by 47770__SBML_DOTDSBML_DOT__peg_._213 or 47770__SBML_DOTDSBML_DOT__peg_._453.

Cyanoamino acid metabolism
- (Z)-Phenylacetaldehyde oxime <=> H2O + Benzyl cyanide in the cytosol. (Z)-phenylacetaldehyde-oxime hydro-lyase (EC 4.99.1.7), encoded by 47770__SBML_DOTDSBML_DOT__peg_._387.

ophiobolin F biosynthesis
- Isopentenyldiphosphate + Geranylgeranyl diphosphate => PPi + H+ + pendp in the cytosol. geranylgeranyl-diphosphate:isopentenyl-diphosphate transtransferase (EC 2.5.1.81), encoded by 47770__SBML_DOTDSBML_DOT__peg_._1650.

Metabolism of xenobiotics by cytochrome P450
- NADH + H+ + Chloral hydrate <=> H2O + NAD + Trichloroethanol in the cytosol. Trichloroethanol:NAD+ oxidoreductase (EC 1.1.1.1), encoded by 47770__SBML_DOTDSBML_DOT__peg_._73.

Glycerolipid metabolism
- ATP + Glycerol <=> ADP + H+ + Glycerol-3-phosphate in the cytosol. ATP:glycerol 3-phosphotransferase (EC 2.7.1.30), encoded by 47770__SBML_DOTDSBML_DOT__peg_._1370.
- NAD + Glycerol <=> NADH + H+ + D-Glyceraldehyde in the cytosol. Glycerol:NAD+ oxidoreductase (EC 1.1.1.-, 1.1.1.1, 1.1.1.21), encoded by 47770__SBML_DOTDSBML_DOT__peg_._73.

Glycosphingolipid biosynthesis - ganglio series
- CMP-N-acetylneuraminate + GM3 <=> CMP + H+ + GD3 in the cytosol. CMP-N-acetylneuraminate:alpha-N-acetylneuraminyl-2,3-beta-D-galactoside alpha-2,8-N-acetylneuraminyltransferase (EC 2.4.99.8), encoded by 47770__SBML_DOTDSBML_DOT__peg_._619.
- H2O + GM1 <=> Galactose + GM2 in the cytosol. D-Galactosyl-N-acetyl-D-galactosaminyl-(N-acetylneuraminyl)-D- galactosyl-D-glucosylceramide galactohydrolase (EC 3.2.1.23), encoded by 47770__SBML_DOTDSBML_DOT__peg_._1065.

L-methionine salvage from L-homocysteine
- Homocysteine + S-Methyl-L-methionine <=> 2 L-Methionine + H+ in the cytosol. S-methylmethionine homocysteine transmethylase (EC 2.1.1.10), encoded by 47770__SBML_DOTDSBML_DOT__peg_._1018.

vicianin bioactivation
- Mandelonitrile + Vicianose <=> H2O + (R)-Vicianin in the cytosol. rxn02604 (EC 3.2.1.119), encoded by 47770__SBML_DOTDSBML_DOT__peg_._738.

L-lysine biosynthesis V
- NADPH + H+ + N2-Acetyl-L-aminoadipyl-delta-phosphate => NADP + Phosphate + N2-Acetyl-L-aminoadipate semialdehyde in the cytosol. rxn04658 (EC 1.2.1.-), encoded by 47770__SBML_DOTDSBML_DOT__peg_._84.

Drug metabolism - other enzymes
- H2O + H+ + 5'-Deoxy-5-fluorocytidine <=> NH3 + Doxifluridine in the cytosol. 5'-deoxy-5-fluorocytidine aminohydrolase (EC 3.5.4.5), encoded by 47770__SBML_DOTDSBML_DOT__peg_._616.

C5-Branched dibasic acid metabolism
- CO2 + 2-Oxobutyrate <=> H+ + Methyloxaloacetate in the cytosol. methyloxaloacetate carboxy-lyase (2-oxobutanoate-forming) (EC 4.1.1.3), encoded by 47770__SBML_DOTDSBML_DOT__peg_._1713.

sedoheptulose bisphosphate bypass
- ATP + Sedoheptulose7-phosphate <=> ADP + H+ + Sedoheptulose 1,7-bisphosphate in the cytosol. ATP:Sedoheptulose 7-phosphate 1-phosphotransferase (EC 2.7.1.11), encoded by 47770__SBML_DOTDSBML_DOT__peg_._1981 or (47770__SBML_DOTDSBML_DOT__peg_._1501 or 47770__SBML_DOTDSBML_DOT__peg_._1502).

pentose phosphate pathway (oxidative branch) I
- NADP + D-glucose-6-phosphate <=> NADPH + H+ + 6-phospho-D-glucono-1-5-lactone in the cytosol. D-glucose-6-phosphate:NADP+ 1-oxidoreductase (EC 1.1.1.363, 1.1.1.49), encoded by 47770__SBML_DOTDSBML_DOT__peg_._520.

Folate biosynthesis
- ATP + L-Glutamate + Dihydropteroate => ADP + Phosphate + H+ + Dihydrofolate in the cytosol. 7,8-dihydropteroate:L-glutamate ligase (ADP-forming) (EC 6.3.2.12, 6.3.2.17), encoded by 47770__SBML_DOTDSBML_DOT__peg_._151 and 47770__SBML_DOTDSBML_DOT__peg_._151.
- ATP + L-Glutamate + Tetrahydrofolate => ADP + Phosphate + H+ + THF-L-glutamate in the cytosol. Tetrahydrofolate:L-glutamate gamma-ligase (ADP-forming) (EC 6.3.2.17), encoded by 47770__SBML_DOTDSBML_DOT__peg_._151 and 47770__SBML_DOTDSBML_DOT__peg_._151.

superpathway of pentose and pentitol degradation
- D-Arabinonate <=> H2O + 2-Dehydro-3-deoxy-D-xylonate in the cytosol. D-Arabinonate hydro-lyase (EC 4.2.1.5), encoded by 47770__SBML_DOTDSBML_DOT__peg_._1206 or 47770__SBML_DOTDSBML_DOT__peg_._2.

Fatty acid biosynthesis
- CoA + CO2 + Acetoacetyl-ACP => Acetyl-CoA + Malonyl-acyl-carrierprotein- in the cytosol. FabH (EC 2.3.1.180), no gene assigned.

superpathway of chorismate metabolism
- 1-4-Dihydroxy-2-naphthoate + Farnesylfarnesylgeraniol => CO2 + PPi + 2-Demethylmenaquinol 8 in the cytosol. 1,4-dihydroxy-2-naphthoate octaprenyltransferase (EC 2.5.1.74), no gene assigned.
- S-Adenosyl-L-methionine + 2-Demethylmenaquinol 8 => S-Adenosyl-homocysteine + H+ + Menaquinol 8 in the cytosol. S-adenosylmethione:2-demthylmenaquinole methyltransferase (menaquinone 8) (EC 2.1.1.163), no gene assigned.

heptadecane biosynthesis
- ATP + ocdca + ACP => PPi + AMP + 2 H+ + Octadecanoyl-ACP in the cytosol. stearate-[acyl-carrier-protein] ligase (EC 6.2.1.20), no gene assigned.

Benzoate degradation
- H2O + NAD + CO2 + Quinol => NADH + O2 + 2 H+ + 4-Hydroxybenzoate in the cytosol. 4-hydroxybenzoate,NADH:oxygen oxidoreductase (1-hydroxylating, decarboxylating) (EC 1.14.13.64), no gene assigned.

L-isoleucine degradation I
- NAD + CoA + 3MOP => NADH + CO2 + 2-Methylbutyryl-CoA in the cytosol. (S)-3-methyl-2-oxopentanoate:NAD+ 2-oxidoreductase (CoA-methylbutanoylating) (EC 1.2.1.-, 1.2.1.25), no gene assigned.

enterobacterial common antigen biosynthesis
- UDP-N-acetylglucosamine + Undecaprenylphosphate => UMP + Undecaprenyl diphospho N-acetyl-glucosamine in the cytosol. UDP-N-acetyl-D-glucosamine:undecaprenyl-phosphate N-acetyl-D-glucosamine phosphotransferase (EC 2.7.8.33), no gene assigned.

L-leucine degradation I
- NAD + CoA + 4MOP => NADH + CO2 + Isovaleryl-CoA in the cytosol. 4-methyl-2-oxopentanoate:NAD+ oxidoreductase (CoA-mehtylpropanoylating) (EC 1.2.1.25), no gene assigned.